# Metabolic pathways - Pusillibacter faecalis (part 3 of 5)
KEGG pathway pfaa01100
Organism: Pusillibacter faecalis (Prokaryotes > Bacteria > Clostridia > Pusillibacter)
Genes are placed on KEGG's reference pathway by orthology. The organism may not use every step.

Pimeloyl-ACP biosynthesis, BioC-BioH pathway, malonyl-ACP => pimeloyl-ACP (module M00572, partly present)
9. Enoylpimeloyl-[acp] methyl ester <=> Pimeloyl-[acyl-carrier protein] methyl ester. Reaction R10122. No gene is listed for this step.
10. Pimeloyl-[acyl-carrier protein] methyl ester <=> Pimeloyl-[acyl-carrier protein]. Reaction R09725. No gene is listed for this step.

Shikimate pathway, phosphoenolpyruvate + erythrose-4P => chorismate (module M00022, partly present)
1. Phosphoenolpyruvate + D-Erythrose 4-phosphate <=> 2-Dehydro-3-deoxy-D-arabino-heptonate 7-phosphate. Phosphoenolpyruvate + D-Erythrose 4-phosphate + H2O <=> 2-Dehydro-3-deoxy-D-arabino-heptonate 7-phosphate + Orthophosphate (R01826, EC 2.5.1.54). Catalysed by 3-deoxy-7-phosphoheptulonate synthase: aroF (MM59RIKEN_17830).
2. 2-Dehydro-3-deoxy-D-arabino-heptonate 7-phosphate <=> 3-Dehydroquinate. 2-Dehydro-3-deoxy-D-arabino-heptonate 7-phosphate <=> 3-Dehydroquinate + Orthophosphate (R03083, EC 4.2.3.4). Catalysed by 3-dehydroquinate synthase: aroB (MM59RIKEN_17810).
3. 3-Dehydroquinate <=> 3-Dehydroshikimate. 3-Dehydroquinate <=> 3-Dehydroshikimate + H2O (R03084, EC 4.2.1.10). Catalysed by 3-dehydroquinate dehydratase II: aroQ (MM59RIKEN_17760).
4. 3-Dehydroshikimate <=> Shikimate. Reaction R02413. No gene is listed for this step.
5. Shikimate <=> Shikimate 3-phosphate. Reaction R02412. No gene is listed for this step.
6. Shikimate 3-phosphate <=> 5-O-(1-Carboxyvinyl)-3-phosphoshikimate. Phosphoenolpyruvate + Shikimate 3-phosphate <=> Orthophosphate + 5-O-(1-Carboxyvinyl)-3-phosphoshikimate (R03460, EC 2.5.1.19). Catalysed by 3-phosphoshikimate 1-carboxyvinyltransferase: aroA (MM59RIKEN_17800).
7. 5-O-(1-Carboxyvinyl)-3-phosphoshikimate <=> Chorismate. 5-O-(1-Carboxyvinyl)-3-phosphoshikimate <=> Chorismate + Orthophosphate (R01714, EC 4.2.3.5). Catalysed by chorismate synthase: aroC (MM59RIKEN_17790).

Guanine ribonucleotide biosynthesis, IMP => GDP,GTP (module M00050, partly present)
1. IMP <=> Xanthosine 5'-phosphate. IMP + NAD+ + H2O <=> Xanthosine 5'-phosphate + NADH + H+ (R01130, EC 1.1.1.205). Catalysed by IMP dehydrogenase: MM59RIKEN_02060.
2. Xanthosine 5'-phosphate <=> GMP. ATP + Xanthosine 5'-phosphate + Ammonia <=> AMP + Diphosphate + GMP (R01230, EC 6.3.5.2). Catalysed by GMP synthase (glutamine-hydrolysing): guaA (MM59RIKEN_13420), guaA2 (MM59RIKEN_20230). Alternatively: ATP + Xanthosine 5'-phosphate + L-Glutamine + H2O <=> AMP + Diphosphate + GMP + L-Glutamate (R01231, EC 6.3.5.2). Catalysed by GMP synthase (glutamine-hydrolysing): guaA, guaA2.
3. GMP <=> GDP. ATP + GMP <=> ADP + GDP (R00332, EC 2.7.4.8). Catalysed by guanylate kinase: gmk (MM59RIKEN_31130).
4. GDP <=> GTP. Reaction R00330. No gene is listed for this step.

Semi-phosphorylative Entner-Doudoroff pathway, gluconate => glycerate-3P (module M00308, partly present)
1. D-Gluconic acid <=> 2-Dehydro-3-deoxy-D-gluconate. Reaction R01538. No gene is listed for this step.
2. 2-Dehydro-3-deoxy-D-gluconate <=> 2-Dehydro-3-deoxy-6-phospho-D-gluconate. ATP + 2-Dehydro-3-deoxy-D-gluconate <=> ADP + 2-Dehydro-3-deoxy-6-phospho-D-gluconate (R01541, EC 2.7.1.45). Catalysed by 2-dehydro-3-deoxygluconokinase: kdgK (MM59RIKEN_10610).
3. 2-Dehydro-3-deoxy-6-phospho-D-gluconate <=> D-Glyceraldehyde 3-phosphate + Pyruvate (R05605, EC 4.1.2.14). Catalysed by 2-dehydro-3-deoxyphosphogluconate aldolase / (4S)-4-hydroxy-2-oxoglutarate aldolase: MM59RIKEN_10620.
4. D-Glyceraldehyde 3-phosphate <=> 3-Phospho-D-glyceroyl phosphate. Reaction R01061 (MM59RIKEN_06730, gapA), as in step 6 of module M00001.
5. 3-Phospho-D-glyceroyl phosphate <=> 3-Phospho-D-glycerate. Reaction R01512 (pgk), as in step 7 of module M00001.

Phenylalanine biosynthesis, chorismate => phenylpyruvate => phenylalanine (module M00024, partly present)
1. Chorismate <=> Prephenate (R01715, EC 5.4.99.5). Catalysed by chorismate mutase: MM59RIKEN_24310; chorismate mutase / prephenate dehydratase: pheA (MM59RIKEN_17780).
2. Prephenate <=> Phenylpyruvate. Prephenate <=> Phenylpyruvate + H2O + CO2 (R01373, EC 4.2.1.51). Catalysed by chorismate mutase / prephenate dehydratase: pheA.
3. Phenylpyruvate <=> L-Phenylalanine. L-Phenylalanine + 2-Oxoglutarate <=> Phenylpyruvate + L-Glutamate (R00694, EC 2.6.1.1, 2.6.1.9). Catalysed by aspartate aminotransferase: aspC_1 (MM59RIKEN_18160), aspC_2 (MM59RIKEN_23780); histidinol-phosphate aminotransferase: hisC.

Tyrosine biosynthesis, chorismate => HPP => tyrosine (module M00025, partly present)
1. Chorismate <=> Prephenate. Reaction R01715 (MM59RIKEN_24310, pheA), as in step 1 of module M00024.
2. Prephenate <=> 3-(4-Hydroxyphenyl)pyruvate. Prephenate + NAD+ <=> 3-(4-Hydroxyphenyl)pyruvate + CO2 + NADH + H+ (R01728, EC 1.3.1.12). Catalysed by prephenate dehydrogenase: MM59RIKEN_17820.
3. 3-(4-Hydroxyphenyl)pyruvate <=> L-Tyrosine. L-Tyrosine + 2-Oxoglutarate <=> 3-(4-Hydroxyphenyl)pyruvate + L-Glutamate (R00734, EC 2.6.1.1, 2.6.1.9). Catalysed by aspartate aminotransferase: aspC_1, aspC_2; histidinol-phosphate aminotransferase: hisC.

C10-C20 isoprenoid biosynthesis, bacteria (module M00364, partly present)
1. Dimethylallyl diphosphate + Isopentenyl diphosphate <=> Geranyl diphosphate. Dimethylallyl diphosphate + Isopentenyl diphosphate <=> Diphosphate + Geranyl diphosphate (R01658, EC 2.5.1.1). Catalysed by geranylgeranyl diphosphate synthase, type II: ispA (MM59RIKEN_31420).
2. Geranyl diphosphate + Isopentenyl diphosphate <=> trans,trans-Farnesyl diphosphate. Geranyl diphosphate + Isopentenyl diphosphate <=> Diphosphate + trans,trans-Farnesyl diphosphate (R02003, EC 2.5.1.10). Catalysed by geranylgeranyl diphosphate synthase, type II: ispA.
3. trans,trans-Farnesyl diphosphate + Isopentenyl diphosphate <=> Geranylgeranyl diphosphate. trans,trans-Farnesyl diphosphate + Isopentenyl diphosphate <=> Diphosphate + Geranylgeranyl diphosphate (R02061, EC 2.5.1.29). Catalysed by geranylgeranyl diphosphate synthase, type II: ispA.

Adenine ribonucleotide biosynthesis, IMP => ADP,ATP (module M00049, partly present)
1. IMP <=> N6-(1,2-Dicarboxyethyl)-AMP. GTP + IMP + L-Aspartate <=> GDP + Orthophosphate + N6-(1,2-Dicarboxyethyl)-AMP (R01135, EC 6.3.4.4). Catalysed by adenylosuccinate synthase: purA (MM59RIKEN_19110).
2. N6-(1,2-Dicarboxyethyl)-AMP <=> AMP. N6-(1,2-Dicarboxyethyl)-AMP <=> Fumarate + AMP (R01083, EC 4.3.2.2). Catalysed by adenylosuccinate lyase: MM59RIKEN_19100.
3. AMP <=> ADP. ATP + AMP <=> 2 ADP (R00127, EC 2.7.4.3). Catalysed by adenylate kinase: MM59RIKEN_09560.
4. ADP <=> ATP. Reaction R00331. No gene is listed for this step.

Pyrimidine ribonucleotide biosynthesis, UMP => UDP/UTP,CDP/CTP (module M00052, partly present)
1. UMP <=> UDP. ATP + UMP <=> ADP + UDP (R00158, EC 2.7.4.22). Catalysed by uridylate kinase: pyrH (MM59RIKEN_28830).
2. UDP <=> UTP. Reaction R00156. No gene is listed for this step.
3. UTP <=> CTP. ATP + UTP + Ammonia <=> ADP + Orthophosphate + CTP (R00571, EC 6.3.4.2). Catalysed by CTP synthase: pyrG (MM59RIKEN_11980). Alternatively: ATP + UTP + L-Glutamine + H2O <=> ADP + Orthophosphate + CTP + L-Glutamate (R00573, EC 6.3.4.2). Catalysed by CTP synthase: pyrG.
4. CTP <=> CDP. Reaction R00570. No gene is listed for this step.

NAD biosynthesis, aspartate => quinolinate => NAD (module M00115, partly present)
1. L-Aspartate <=> Iminoaspartate. Reaction R00481 or R07410 or R07407. No gene is listed for this step.
2. Iminoaspartate <=> Quinolinate. Reaction R04292. No gene is listed for this step.
3. Quinolinate <=> Nicotinate D-ribonucleotide. Nicotinate D-ribonucleotide + Diphosphate + CO2 <=> Quinolinate + 5-Phospho-alpha-D-ribose 1-diphosphate (R03348, EC 2.4.2.19). Catalysed by nicotinate-nucleotide pyrophosphorylase (carboxylating): MM59RIKEN_21380.
4. Nicotinate D-ribonucleotide <=> Deamino-NAD+. ATP + Nicotinate D-ribonucleotide <=> Diphosphate + Deamino-NAD+ (R03005, EC 2.7.7.18). Catalysed by nicotinate-nucleotide adenylyltransferase: MM59RIKEN_01610.
5. Deamino-NAD+ <=> NAD+. ATP + Deamino-NAD+ + L-Glutamine + H2O <=> AMP + Diphosphate + NAD+ + L-Glutamate (R00257, EC 6.3.5.1). Catalysed by NAD+ synthase (glutamine-hydrolysing): nadE (MM59RIKEN_14720).

Pantothenate biosynthesis, valine/L-aspartate => pantothenate (module M00119, partly present)
1. L-Valine <=> 3-Methyl-2-oxobutanoic acid. Reaction R01214 (ilvK), as in step 5 of module M00019.
2. 3-Methyl-2-oxobutanoic acid <=> 2-Dehydropantoate. 5,10-Methylenetetrahydrofolate + 3-Methyl-2-oxobutanoic acid + H2O <=> Tetrahydrofolate + 2-Dehydropantoate (R01226, EC 2.1.2.11). Catalysed by 3-methyl-2-oxobutanoate hydroxymethyltransferase: panB_1 (MM59RIKEN_00270), panB_2 (MM59RIKEN_30130).
3. 2-Dehydropantoate <=> (R)-Pantoate. (R)-Pantoate + NADP+ <=> 2-Dehydropantoate + NADPH + H+ (R02472, EC 1.1.1.169). Catalysed by 2-dehydropantoate 2-reductase: panE (MM59RIKEN_19630).
4. New starting compound: L-Aspartate <=> beta-Alanine. Reaction R00489. No gene is listed for this step.
5. (R)-Pantoate + beta-Alanine <=> Pantothenate. Reaction R02473. No gene is listed for this step.

Isoleucine biosynthesis, pyruvate => 2-oxobutanoate (module M00535, partly present)
1. Pyruvate <=> (R)-2-Methylmalate. Reaction R07399. No gene is listed for this step.
2. (R)-2-Methylmalate <=> 2-Methylmaleate. (R)-2-Methylmalate <=> 2-Methylmaleate + H2O (R03896, EC 4.2.1.35). Catalysed by 3-isopropylmalate/(R)-2-methylmalate dehydratase large subunit: leuC; 3-isopropylmalate/(R)-2-methylmalate dehydratase small subunit: leuD.
3. 2-Methylmaleate <=> D-erythro-3-Methylmalate. 2-Methylmaleate + H2O <=> D-erythro-3-Methylmalate (R03898, EC 4.2.1.35). Catalysed by 3-isopropylmalate/(R)-2-methylmalate dehydratase large subunit: leuC; 3-isopropylmalate/(R)-2-methylmalate dehydratase small subunit: leuD.
4. D-erythro-3-Methylmalate <=> 2-Oxobutanoate. 2-Oxobutanoate + CO2 + NADH + H+ <=> D-erythro-3-Methylmalate + NAD+ (R00994, EC 1.1.1.85). Catalysed by 3-isopropylmalate dehydrogenase: leuB, MM59RIKEN_30430.

Glycine cleavage system (module M00621, partly present)
1. Glycine + Lipoylprotein <=> [Protein]-S8-aminomethyldihydrolipoyllysine + CO2 (R03425, EC 1.4.4.2). Catalysed by glycine cleavage system P protein (glycine dehydrogenase) subunit 1: gcvP1 (MM59RIKEN_04760); glycine cleavage system P protein (glycine dehydrogenase) subunit 2: gcvPB (MM59RIKEN_04750).
2. [Protein]-S8-aminomethyldihydrolipoyllysine + Tetrahydrofolate <=> Dihydrolipoylprotein + 5,10-Methylenetetrahydrofolate + Ammonia. Reaction R04125. No gene is listed for this step.
3. Dihydrolipoylprotein <=> Lipoylprotein. Dihydrolipoylprotein + NAD+ <=> Lipoylprotein + NADH + H+ (R03815, EC 1.8.1.4). Catalysed by dihydrolipoyl dehydrogenase: MM59RIKEN_04730, acoL_1, acoL_2.
4. From the substrate of step 2: Glycine + Tetrahydrofolate <=> Ammonia + 5,10-Methylenetetrahydrofolate. Glycine + Tetrahydrofolate + NAD+ <=> 5,10-Methylenetetrahydrofolate + Ammonia + CO2 + NADH + H+ (R01221, EC 1.4.1.27). Catalysed by glycine cleavage system P protein (glycine dehydrogenase) subunit 1: gcvP1; glycine cleavage system P protein (glycine dehydrogenase) subunit 2: gcvPB; dihydrolipoyl dehydrogenase: MM59RIKEN_04730, acoL_1, acoL_2; glycine cleavage system H protein: MM59RIKEN_04770.

Pyrimidine deoxyribonucleotide biosynthesis, UDP => dTTP (module M00938, partly present)
1. UDP <=> dUDP. Reaction R02018. No gene is listed for this step.
2. dUDP <=> dUTP. Reaction R02331. No gene is listed for this step.
3. dUTP <=> dUMP. dUTP + H2O <=> dUMP + Diphosphate (R02100, EC 3.6.1.23). Catalysed by dUTP diphosphatase: yncF (MM59RIKEN_14330).
4. dUMP <=> dTMP. dUMP + 5,10-Methylenetetrahydrofolate <=> Dihydrofolate + dTMP (R02101, EC 2.1.1.45). Catalysed by thymidylate synthase: thyA1 (MM59RIKEN_08380).
5. dTMP <=> dTDP. ATP + dTMP <=> ADP + dTDP (R02094, EC 2.7.4.9). Catalysed by dTMP kinase: MM59RIKEN_33010.
6. dTDP <=> dTTP. Reaction R02093. No gene is listed for this step.

Guanine ribonucleotide degradation, GMP => Urate (module M00959, partly present)
1. GMP <=> Guanosine. Reaction R01227. No gene is listed for this step.
2. Guanosine <=> Guanine. Guanosine + Orthophosphate <=> Guanine + alpha-D-Ribose 1-phosphate (R02147, EC 2.4.2.1). Catalysed by purine-nucleoside phosphorylase: pnp_2 (MM59RIKEN_17510); purine-nucleoside phosphorylase: deoD (MM59RIKEN_34100); purine-nucleoside/S-methyl-5'-thioadenosine phosphorylase / adenosine deaminase: MM59RIKEN_09310.
3. Guanine <=> Xanthine. Guanine + H2O <=> Xanthine + Ammonia (R01676, EC 3.5.4.3). Catalysed by guanine deaminase: MM59RIKEN_13670.
4. Xanthine <=> Urate. Xanthine + NAD+ + H2O <=> Urate + NADH + H+ (R02103, EC 1.17.1.4). Catalysed by xanthine dehydrogenase molybdenum-binding subunit: MM59RIKEN_02300; xanthine dehydrogenase FAD-binding subunit: MM59RIKEN_02290.

Methionine degradation (module M00035, partly present)
1. L-Methionine <=> S-Adenosyl-L-methionine. Orthophosphate + Diphosphate + S-Adenosyl-L-methionine <=> ATP + L-Methionine + H2O (R00177, EC 2.5.1.6). Catalysed by S-adenosylmethionine synthetase: metK (MM59RIKEN_02370).
2. S-Adenosyl-L-methionine <=> S-Adenosyl-L-homocysteine. S-Adenosyl-L-methionine + DNA cytosine <=> S-Adenosyl-L-homocysteine + 5-Methylcytosine in DNA (R04858, EC 2.1.1.37). Catalysed by DNA (cytosine-5)-methyltransferase 1: dcm (MM59RIKEN_03180).
3. S-Adenosyl-L-homocysteine <=> L-Homocysteine. Reaction R00192. No gene is listed for this step.
4. L-Serine + L-Homocysteine <=> L-Cystathionine. Reaction R01290. No gene is listed for this step.

Acylglycerol degradation (module M00098, partly present)
1. Triacylglycerol <=> 1,2-Diacyl-sn-glycerol. Triacylglycerol + H2O <=> 1,2-Diacyl-sn-glycerol + Fatty acid (R02250, EC 3.1.1.3). Catalysed by triacylglycerol lipase: MM59RIKEN_10030.
2. 1,2-Diacyl-sn-glycerol <=> 1-Acylglycerol. 1,2-Diacyl-sn-glycerol + H2O <=> 1-Acylglycerol + Fatty acid (R02687, EC 3.1.1.3). Catalysed by triacylglycerol lipase: MM59RIKEN_10030.
3. 1-Acylglycerol <=> Glycerol. Reaction R01351. No gene is listed for this step.

Glycogen degradation, glycogen => glucose-6P (module M00855, partly present)
1. Starch <=> D-Glucose 1-phosphate. Starch + Orthophosphate <=> Amylose + D-Glucose 1-phosphate (R02111, EC 2.4.1.1). Catalysed by glycogen phosphorylase: glgP (MM59RIKEN_17920); 4-alpha-glucanotransferase: MM59RIKEN_30610.
2. D-Glucose 1-phosphate <=> D-Glucose 6-phosphate (R08639, EC 5.4.2.2). Catalysed by phosphoglucomutase: pgm2 (MM59RIKEN_02660).

Further reactions
Hexanoyl-CoA <=> trans-Hex-2-enoyl-CoA. Hexanoyl-CoA + FAD <=> trans-Hex-2-enoyl-CoA + FADH2 (R04751, EC 1.3.8.1). Catalysed by butyryl-CoA dehydrogenase: bcd (MM59RIKEN_00780), bcd2_1 (MM59RIKEN_01430), bcd2_2 (MM59RIKEN_32600).
3-Oxohexanoyl-CoA <=> Butanoyl-CoA + Acetyl-CoA. Acetyl-CoA + Butanoyl-CoA <=> CoA + 3-Oxohexanoyl-CoA (R01177, EC 2.3.1.9). Catalysed by acetyl-CoA C-acetyltransferase: thlA (MM59RIKEN_16880), thl (MM59RIKEN_19810), MM59RIKEN_22200.
Butanoyl-CoA <=> Crotonoyl-CoA. Butanoyl-CoA + FAD <=> FADH2 + Crotonoyl-CoA (R01175, EC 1.3.8.1). Catalysed by butyryl-CoA dehydrogenase: bcd, bcd2_1, bcd2_2.
Crotonoyl-CoA <=> (S)-3-Hydroxybutanoyl-CoA. (S)-3-Hydroxybutanoyl-CoA <=> Crotonoyl-CoA + H2O (R03026, EC 4.2.1.150). Catalysed by short-chain-enoyl-CoA hydratase: crt_1 (MM59RIKEN_01320), crt_2 (MM59RIKEN_10720), crt_3 (MM59RIKEN_15310), crt_4 (MM59RIKEN_19830), MM59RIKEN_27790.
Acetoacetyl-CoA <=> Acetyl-CoA. 2 Acetyl-CoA <=> CoA + Acetoacetyl-CoA (R00238, EC 2.3.1.9). Catalysed by acetyl-CoA C-acetyltransferase: thlA, thl, MM59RIKEN_22200.
Succinyl-CoA <=> Succinate semialdehyde. Succinyl-CoA + NADPH + H+ <=> Succinate semialdehyde + NADP+ + CoA (R09280, EC 1.2.1.76). Catalysed by succinate-semialdehyde dehydrogenase: sucD_1 (MM59RIKEN_18180), sucD_2 (MM59RIKEN_18920), sucD_3 (MM59RIKEN_21990), sucD_4 (MM59RIKEN_24180), sucD_5 (MM59RIKEN_28330), sucD_6 (MM59RIKEN_28340).
2-Hydroxymuconate <=> gamma-Oxalocrotonate (R03966, EC 5.3.2.6). Catalysed by 4-oxalocrotonate tautomerase: MM59RIKEN_16100.
2-Hydroxy-2,4-pentadienoate <=> 4-Hydroxy-2-oxopentanoate. 2-Hydroxy-2,4-pentadienoate + H2O <=> 4-Hydroxy-2-oxopentanoate (R02601, EC 4.2.1.80). Catalysed by 2-keto-4-pentenoate hydratase: MM59RIKEN_21400.
4-Hydroxy-2-oxopentanoate <=> Pyruvate + Acetaldehyde. Acetaldehyde + Pyruvate <=> 4-Hydroxy-2-oxopentanoate (R00750, EC 4.1.3.39). Catalysed by 4-hydroxy 2-oxovalerate aldolase: MM59RIKEN_19850.
Acetaldehyde <=> Acetyl-CoA. Acetaldehyde + CoA + NAD+ <=> Acetyl-CoA + NADH + H+ (R00228, EC 1.2.1.10). Catalysed by acetaldehyde dehydrogenase / alcohol dehydrogenase: adhE1 (MM59RIKEN_22150).
2-Hydroxy-5-methyl-cis,cis-muconate <=> 2-Oxo-5-methyl-cis-muconate (R05389, EC 5.3.2.6). Catalysed by 4-oxalocrotonate tautomerase: MM59RIKEN_16100.
2-Oxoglutarate <=> L-Glutamate. L-Glutamate + NADP+ + H2O <=> 2-Oxoglutarate + Ammonia + NADPH + H+ (R00248, EC 1.4.1.13, 1.4.1.3, 1.4.1.4). Catalysed by glutamate dehydrogenase (NAD(P)+): MM59RIKEN_12950; glutamate dehydrogenase (NADP+): gdhA (MM59RIKEN_02090), MM59RIKEN_03810, gdh_1 (MM59RIKEN_16130), gdh_2 (MM59RIKEN_18170), gdh_3 (MM59RIKEN_24390); glutamate synthase (NADPH) small chain: MM59RIKEN_25130.
7,8-Dihydroneopterin 3'-triphosphate <=> 7,8-Dihydroneopterin. 7,8-Dihydroneopterin 3'-triphosphate + 3 H2O <=> 7,8-Dihydroneopterin + 3 Orthophosphate (R04620, EC 3.1.3.1). Catalysed by alkaline phosphatase: MM59RIKEN_12830.
Dihydropteroate <=> Dihydrofolate. ATP + Dihydropteroate + L-Glutamate <=> ADP + Orthophosphate + Dihydrofolate (R02237, EC 6.3.2.12, 6.3.2.17). Catalysed by dihydrofolate synthase / folylpolyglutamate synthase: MM59RIKEN_00210.
Dihydrofolate <=> Tetrahydrofolate. Tetrahydrofolate + NAD+ <=> Dihydrofolate + NADH + H+ (R00936, EC 1.5.1.3). Catalysed by dihydrofolate reductase: MM59RIKEN_08390.
Dihydrofolate <=> Tetrahydrofolate. Tetrahydrofolate + NADP+ <=> Dihydrofolate + NADPH + H+ (R00939, EC 1.5.1.3). Catalysed by dihydrofolate reductase: MM59RIKEN_08390.
5'-Methylthioadenosine <=> 5-Methylthio-D-ribose. 5'-Methylthioadenosine + H2O <=> Adenine + 5-Methylthio-D-ribose (R01401, EC 3.2.2.9). Catalysed by adenosylhomocysteine nucleosidase: MM59RIKEN_06470, pfs (MM59RIKEN_28760).
5'-Methylthioadenosine <=> S-Methyl-5-thio-D-ribose 1-phosphate. 5'-Methylthioadenosine + Orthophosphate <=> Adenine + S-Methyl-5-thio-D-ribose 1-phosphate (R01402, EC 2.4.2.28). Catalysed by purine-nucleoside/S-methyl-5'-thioadenosine phosphorylase / adenosine deaminase: MM59RIKEN_09310.
S-Methyl-5-thio-D-ribose 1-phosphate <=> S-Methyl-5-thio-D-ribulose 1-phosphate (R04420, EC 5.3.1.23). Catalysed by methylthioribose-1-phosphate isomerase: mtnA (MM59RIKEN_34080).
L-Lysine <=> D-Lysine (R00460, EC 5.1.1.10). Catalysed by amino-acid racemase: MM59RIKEN_25830.
D-Glycerate <=> 2-Phospho-D-glycerate. D-Glycerate + ATP <=> 2-Phospho-D-glycerate + ADP (R08572, EC 2.7.1.165). Catalysed by glycerate 2-kinase: MM59RIKEN_08130.
alpha-D-Glucose 6-phosphate <=> beta-D-Glucose 6-phosphate (R02739, EC 5.3.1.9). Catalysed by glucose-6-phosphate isomerase: pgi.
L-Glutamate <=> L-Glutamyl-tRNA(Glu). tRNA(Glu) + L-Glutamate + ATP <=> L-Glutamyl-tRNA(Glu) + Diphosphate + AMP (R05578, EC 6.1.1.17). Catalysed by glutamyl-tRNA synthetase: gluQ (MM59RIKEN_04390), gltX (MM59RIKEN_33510).
2-Phosphoglycolate <=> Glycolate. 2-Phosphoglycolate + H2O <=> Glycolate + Orthophosphate (R01334, EC 3.1.3.18). Catalysed by phosphoglycolate phosphatase: MM59RIKEN_04660, MM59RIKEN_11830.
Uridine <=> alpha-D-Ribose 1-phosphate. Uridine + Orthophosphate <=> Uracil + alpha-D-Ribose 1-phosphate (R01876, EC 2.4.2.2, 2.4.2.3). Catalysed by pyrimidine-nucleoside phosphorylase: pdp (MM59RIKEN_31440); uridine phosphorylase: udp (MM59RIKEN_20120).
D-Ribulose 1-phosphate <=> Glycerone phosphate. D-Ribulose 1-phosphate <=> Glycerone phosphate + Glycolaldehyde (R12696, EC 4.1.2.17). Catalysed by L-fuculose-phosphate aldolase: MM59RIKEN_34040.
Adenylyl-[sulfur-carrier protein] <=> Thiocarboxy-[sulfur-carrier protein]. [Enzyme]-S-sulfanylcysteine + Adenylyl-[sulfur-carrier protein] + Reduced acceptor <=> AMP + Thiocarboxy-[sulfur-carrier protein] + [Enzyme]-cysteine + Acceptor (R07461, EC 2.8.1.4). Catalysed by tRNA uracil 4-sulfurtransferase: thiI (MM59RIKEN_16990).
4-Amino-5-hydroxymethyl-2-methylpyrimidine diphosphate + 2-(2-Carboxy-4-methylthiazol-5-yl)ethyl phosphate <=> Thiamin monophosphate. 4-Amino-5-hydroxymethyl-2-methylpyrimidine diphosphate + 2-(2-Carboxy-4-methylthiazol-5-yl)ethyl phosphate <=> Thiamin monophosphate + Diphosphate + CO2 (R10712, EC 2.5.1.3). Catalysed by thiamine-phosphate pyrophosphorylase: thiE.
L-Homoserine <=> O-Succinyl-L-homoserine. Succinyl-CoA + L-Homoserine <=> CoA + O-Succinyl-L-homoserine (R01777, EC 2.3.1.46). Catalysed by homoserine O-succinyltransferase/O-acetyltransferase: metA (MM59RIKEN_20040).
2-(1,2-Epoxy-1,2-dihydrophenyl)acetyl-CoA <=> 2-Oxepin-2(3H)-ylideneacetyl-CoA (R09837, EC 5.3.3.18). Catalysed by 2-(1,2-epoxy-1,2-dihydrophenyl)acetyl-CoA isomerase: MM59RIKEN_28350.
3-Oxo-5,6-dehydrosuberyl-CoA <=> 5-Carboxy-2-pentenoyl-CoA. 3-Oxo-5,6-dehydrosuberyl-CoA + CoA <=> 5-Carboxy-2-pentenoyl-CoA + Acetyl-CoA (R09839, EC 2.3.1.223). Catalysed by 2-(1,2-epoxy-1,2-dihydrophenyl)acetyl-CoA isomerase: MM59RIKEN_28350.
(3S)-3-Hydroxyadipyl-CoA <=> 3-Oxoadipyl-CoA. (3S)-3-Hydroxyadipyl-CoA + NAD+ <=> 3-Oxoadipyl-CoA + NADH + H+ (R06941, EC 1.1.1.157). Catalysed by 3-hydroxybutyryl-CoA dehydrogenase: MM59RIKEN_32610.
L-Leucine <=> 4-Methyl-2-oxopentanoate. L-Leucine + 2-Oxoglutarate <=> 4-Methyl-2-oxopentanoate + L-Glutamate (R01090, EC 2.6.1.42). Catalysed by branched-chain amino acid aminotransferase: ilvK.
Oxaloacetate <=> Phosphoenolpyruvate. ATP + Oxaloacetate <=> ADP + Phosphoenolpyruvate + CO2 (R00341, EC 4.1.1.49). Catalysed by phosphoenolpyruvate carboxykinase (ATP): MM59RIKEN_00330.
Oxaloacetate <=> L-Aspartate. L-Aspartate + 2-Oxoglutarate <=> Oxaloacetate + L-Glutamate (R00355, EC 2.6.1.1). Catalysed by aspartate aminotransferase: aspC_1, aspC_2.
CO2 <=> Formylmethanofuran. Formylmethanofuran + 2 Oxidized ferredoxin + H2O <=> Methanofuran + 2 Reduced ferredoxin + CO2 + 2 H+ (R03015, EC 1.2.7.12). Catalysed by formylmethanofuran dehydrogenase subunit E: MM59RIKEN_21320.
N-Acetyl-L-citrulline <=> L-Citrulline. N-Acetyl-L-citrulline + H2O <=> Acetate + L-Citrulline (R09107, EC 3.5.1.16). Catalysed by acetylornithine deacetylase: MM59RIKEN_26490.
Anthraniloyl-CoA <=> 2-Methylquinolin-4-ol. Anthraniloyl-CoA + 2 Malonyl-CoA <=> 2-Methylquinolin-4-ol + 3 CO2 + 3 CoA (R12049, EC 2.3.1.-). Catalysed by acyl carrier protein: acpP (MM59RIKEN_20910), acp (MM59RIKEN_23720).
Indoleglycerol phosphate <=> Indole. Indoleglycerol phosphate <=> Indole + D-Glyceraldehyde 3-phosphate (R02340, EC 4.2.1.20). Catalysed by tryptophan synthase beta chain: MM59RIKEN_06580.
D-4'-Phosphopantothenate <=> (R)-4'-Phosphopantothenoyl-L-cysteine. CTP + D-4'-Phosphopantothenate + L-Cysteine <=> CMP + Diphosphate + (R)-4'-Phosphopantothenoyl-L-cysteine (R04231, EC 6.3.2.5). Catalysed by phosphopantothenoylcysteine decarboxylase / phosphopantothenate---cysteine ligase: coaBC (MM59RIKEN_29680).
(R)-4'-Phosphopantothenoyl-L-cysteine <=> Pantetheine 4'-phosphate. (R)-4'-Phosphopantothenoyl-L-cysteine <=> Pantetheine 4'-phosphate + CO2 (R03269, EC 4.1.1.36). Catalysed by phosphopantothenoylcysteine decarboxylase / phosphopantothenate---cysteine ligase: coaBC.
Pantetheine 4'-phosphate <=> Dephospho-CoA. ATP + Pantetheine 4'-phosphate <=> Diphosphate + Dephospho-CoA (R03035, EC 2.7.7.3). Catalysed by pantetheine-phosphate adenylyltransferase: coaD (MM59RIKEN_04200).
6-Carboxy-5,6,7,8-tetrahydropterin <=> 7-Carboxy-7-carbaguanine. 6-Carboxy-5,6,7,8-tetrahydropterin <=> 7-Carboxy-7-carbaguanine + Ammonia (R10002, EC 4.3.99.3). Catalysed by 7-carboxy-7-deazaguanine synthase: MM59RIKEN_22670.
2-Oxo-3-hydroxy-4-phosphobutanoate <=> O-Phospho-4-hydroxy-L-threonine. O-Phospho-4-hydroxy-L-threonine + 2-Oxoglutarate <=> 2-Oxo-3-hydroxy-4-phosphobutanoate + L-Glutamate (R05085, EC 2.6.1.52). Catalysed by phosphoserine aminotransferase: MM59RIKEN_01820, MM59RIKEN_04710.
Adenosine <=> Inosine. Adenosine + H2O <=> Inosine + Ammonia (R01560, EC 3.5.4.4). Catalysed by purine-nucleoside/S-methyl-5'-thioadenosine phosphorylase / adenosine deaminase: MM59RIKEN_09310.
Inosine <=> Hypoxanthine. Inosine + Orthophosphate <=> Hypoxanthine + alpha-D-Ribose 1-phosphate (R01863, EC 2.4.2.1). Catalysed by purine-nucleoside phosphorylase: pnp_2; purine-nucleoside phosphorylase: deoD; purine-nucleoside/S-methyl-5'-thioadenosine phosphorylase / adenosine deaminase: MM59RIKEN_09310.
Hypoxanthine <=> Xanthine. Hypoxanthine + NAD+ + H2O <=> Xanthine + NADH + H+ (R01768, EC 1.17.1.4). Catalysed by xanthine dehydrogenase molybdenum-binding subunit: MM59RIKEN_02300; xanthine dehydrogenase FAD-binding subunit: MM59RIKEN_02290.
Thiamin monophosphate <=> Thiamine. Thiamin monophosphate + H2O <=> Thiamine + Orthophosphate (R02135, EC 3.1.3.1, 3.1.3.100). Catalysed by alkaline phosphatase: MM59RIKEN_12830; ribosome biogenesis GTPase / thiamine phosphate phosphatase: rsgA (MM59RIKEN_31230).
Thiamine <=> Thiamin diphosphate. ATP + Thiamine <=> AMP + Thiamin diphosphate (R00619, EC 2.7.6.2). Catalysed by thiamine pyrophosphokinase: MM59RIKEN_02340.
2-trans,6-trans-Farnesal <=> Farnesoic acid. 2-trans,6-trans-Farnesal + NAD+ + H2O <=> Farnesoic acid + NADH + H+ (R08146, EC 1.2.1.3). Catalysed by aldehyde dehydrogenase (NAD+): MM59RIKEN_19010.
(S)-Allantoin <=> Allantoate. (S)-Allantoin + H2O <=> Allantoate (R02425, EC 3.5.2.5). Catalysed by allantoinase: allB (MM59RIKEN_29990).
S-Adenosyl-L-homocysteine <=> S-Ribosyl-L-homocysteine. S-Adenosyl-L-homocysteine + H2O <=> S-Ribosyl-L-homocysteine + Adenine (R00194, EC 3.2.2.9). Catalysed by adenosylhomocysteine nucleosidase: MM59RIKEN_06470, pfs.
Ammonia <=> L-Glutamine. ATP + L-Glutamate + Ammonia <=> ADP + Orthophosphate + L-Glutamine (R00253, EC 6.3.1.2). Catalysed by glutamine synthetase: MM59RIKEN_12990, glnA (MM59RIKEN_13030), MM59RIKEN_17850.
Indoleglycerol phosphate <=> L-Tryptophan. L-Serine + Indoleglycerol phosphate <=> L-Tryptophan + D-Glyceraldehyde 3-phosphate + H2O (R02722, EC 4.2.1.20). Catalysed by tryptophan synthase beta chain: MM59RIKEN_06580.
(2R)-3-Sulfolactate <=> 3-Sulfopyruvate. (2R)-3-Sulfolactate + NAD+ <=> 3-Sulfopyruvate + NADH + H+ (R07136, EC 1.1.1.337, 1.1.1.37). Catalysed by malate dehydrogenase: mdh; L-2-hydroxycarboxylate dehydrogenase (NAD+): MM59RIKEN_02120.
L-Arginine <=> L-Ornithine + Urea. L-Arginine + H2O <=> L-Ornithine + Urea (R00551, EC 3.5.3.1). Catalysed by arginase: MM59RIKEN_05700, MM59RIKEN_09810.
Propanoyl-CoA <=> Propenoyl-CoA. Electron-transferring flavoprotein + Propanoyl-CoA <=> Reduced electron-transferring flavoprotein + Propenoyl-CoA (R04432, EC 1.3.8.1). Catalysed by butyryl-CoA dehydrogenase: bcd, bcd2_1, bcd2_2.
3-Oxopropanoate <=> Acetyl-CoA. 3-Oxopropanoate + CoA + NAD+ <=> Acetyl-CoA + CO2 + NADH + H+ (R00705, EC 1.2.1.18, 1.2.1.27). Catalysed by malonate-semialdehyde dehydrogenase (acetylating) / methylmalonate-semialdehyde dehydrogenase: MM59RIKEN_16120.
3-Oxopropanoate <=> Acetyl-CoA. 3-Oxopropanoate + CoA + NADP+ <=> Acetyl-CoA + CO2 + NADPH + H+ (R00706, EC 1.2.1.18). Catalysed by malonate-semialdehyde dehydrogenase (acetylating) / methylmalonate-semialdehyde dehydrogenase: MM59RIKEN_16120.
Pantothenate <=> D-4'-Phosphopantothenate. ATP + Pantothenate <=> ADP + D-4'-Phosphopantothenate (R03018, EC 2.7.1.33). Catalysed by type III pantothenate kinase: coaX_1 (MM59RIKEN_29690), coaX_2 (MM59RIKEN_32510); type II pantothenate kinase: coaW (MM59RIKEN_01460).
GTP <=> (8S)-3',8-Cyclo-7,8-dihydroguanosine 5'-triphosphate. GTP + S-Adenosyl-L-methionine + Reduced acceptor <=> (8S)-3',8-Cyclo-7,8-dihydroguanosine 5'-triphosphate + 5'-Deoxyadenosine + L-Methionine + Acceptor (R09394, EC 4.1.99.22). Catalysed by GTP 3',8-cyclase: MM59RIKEN_11880.
(8S)-3',8-Cyclo-7,8-dihydroguanosine 5'-triphosphate <=> Precursor Z. (8S)-3',8-Cyclo-7,8-dihydroguanosine 5'-triphosphate + H2O <=> Precursor Z + Diphosphate (R11372, EC 4.6.1.17). Catalysed by cyclic pyranopterin monophosphate synthase: moaC (MM59RIKEN_11890).
L-Serine <=> Pyruvate. L-Serine <=> Pyruvate + Ammonia (R00220, EC 4.3.1.17). Catalysed by L-serine dehydratase: MM59RIKEN_01830, MM59RIKEN_26500.
3-Aminopropanal <=> beta-Alanine. 3-Aminopropanal + NAD+ + H2O <=> beta-Alanine + NADH + H+ (R00904, EC 1.2.1.3). Catalysed by aldehyde dehydrogenase (NAD+): MM59RIKEN_19010.
Decaprenol phosphate + UDP-N-acetyl-D-glucosamine <=> GlcNAc-pyrophosphoryldecaprenol. UDP-N-acetyl-D-glucosamine + Decaprenol phosphate <=> UMP + GlcNAc-pyrophosphoryldecaprenol (R12075, EC 2.7.8.35). Catalysed by UDP-GlcNAc:undecaprenyl-phosphate/decaprenyl-phosphate GlcNAc-1-phosphate transferase: tagO (MM59RIKEN_33460).
N4-Acetylaminobutanal <=> 4-Acetamidobutanoate. N4-Acetylaminobutanal + NAD+ + H2O <=> 4-Acetamidobutanoate + NADH + H+ (R05050, EC 1.2.1.3). Catalysed by aldehyde dehydrogenase (NAD+): MM59RIKEN_19010.
1-Acyl-sn-glycerol 3-phosphate <=> Phosphatidate. Phosphatidate + CoA <=> 1-Acyl-sn-glycerol 3-phosphate + Acyl-CoA (R02241, EC 2.3.1.51). Catalysed by 1-acyl-sn-glycerol-3-phosphate acyltransferase: MM59RIKEN_30980.
2,5-Dioxopentanoate <=> 2-Oxoglutarate. 2,5-Dioxopentanoate + NADP+ + H2O <=> 2-Oxoglutarate + NADPH + H+ (R00264, EC 1.2.1.3). Catalysed by aldehyde dehydrogenase (NAD+): MM59RIKEN_19010.
